Path2Models BMID000000140361: Selenocompound metabolism
Organism: Leptospira interrogans serogroup Icterohaemorrhagiae serovar copenhageni (strain Fiocruz L1-130)
10 reactions and 10 genes.
The model assigns no subsystems; reactions are grouped by the KEGG pathway of their KEGG reaction, so a group may be only a fragment of its pathway. Arrows are two-way because the pipeline did not curate directions.

- 2 H(+) + 3 H2O + 3 NADP(+) + hydrogen selenide ⇌ 5 H(+) + selenous acid + 3 NADPH in the intracellular. Hydrogen selenide:NADP+ oxidoreductase (EC 1.8.1.2, 1.8.1.9), encoded by trxB.
- H(+) + selenous acid + 4 glutathione ⇌ glutathione disulfide(2-) + 3 H2O + selenodiglutathione(2-) in the intracellular. R09367, no gene assigned.
- H(+) + L-alanine zwitterion + an oxidized electron acceptor + hydrogen selenide ⇌ AH2 + L-selenocysteine zwitterion in the intracellular. L-selenocysteine selenide-lyase (L-alanine-forming) (EC 4.4.1.16), encoded by LIC_RS03275 or MetaCyc_GHQI_635_MONOMER.
- H(+) + O-phosphonato-L-homoserine(2-) + L-selenocysteine zwitterion ⇌ H(+) + L-selenocystathionine + phosphate in the intracellular. O-phosphorylhomoserine:selenocysteine Se-(3-amino-3-carboxypropyl)transferase (EC 2.5.1.-, 2.5.1.48), encoded by LIC_RS00520.
- H(+) + L-selenocystathionine + succinate(2-) ⇌ L-selenocysteine zwitterion + O-succinyl-L-homoserinate(1-) in the intracellular. O4-succinyl-L-homoserine:L-selenocysteine Se-(3-amino-3-carboxypropyl)transferase (EC 2.5.1.48), encoded by LIC_RS00520.
- 2 H(+) + selenic acid + ATP ⇌ 2 H(+) + diphosphate(3-) + adenosine 5'-phosphoselenate in the intracellular. ATP:selenate adenylyltransferase (EC 2.7.7.4), encoded by LIC_RS17340 or cysD or MetaCyc_GHQI_3361_MONOMER or MetaCyc_GHQI_3362_MONOMER.
- diphosphate(3-) + AMP + Sem-tRNA(Met) ⇌ L-selenomethionine + ATP + tRNA(Met) in the intracellular. Selenomethionine:tRNAMet ligase (AMP-forming) (EC 6.1.1.10), encoded by metG.
- 5 H(+) + L-selenomethionine + tetrahydropteroyltri-L-glutamate(4-) ⇌ 5 H(+) + selenohomocysteine + 5-methyltetrahydropteroyltri-L-glutamate(4-) in the intracellular. 5-methyltetrahydropteroyltri-L-glutamate:L-selenohomocysteine Se-methyltransferase (EC 2.1.1.13, 2.1.1.14), encoded by metH.
- H2O + Se-methyl-L-selenocysteine zwitterion ⇌ NH4(+) + pyruvate + methylselenol in the intracellular. Se-methyl-L-selenocysteine methaneselenol-lyase (deaminating; pyruvate-forming) (EC 4.4.1.16), encoded by LIC_RS03275.
- 2 H2O + 2 NADP(+) + methylselenol ⇌ 2 H(+) + Methylselenic acid + 2 NADPH in the intracellular. methaneselenol:NADP+ oxidoreductase (EC 1.8.1.9), encoded by trxB.

Genes: trxB, metG, LIC_RS00520, LIC_RS03275, MetaCyc_GHQI_635_MONOMER, LIC_RS17340, cysD, MetaCyc_GHQI_3361_MONOMER, MetaCyc_GHQI_3362_MONOMER, metH